Achromobacter xylosoxidans GCA_016599195.1 (cristalzucsd/Achromobacter_xylosoxidans): Intracellular demand
Organism: Achromobacter xylosoxidans
6 reactions.
The model file names no subsystems; reactions are grouped by the subsystem or pathway that their identifiers have in BiGG, VMH, KEGG or MetaCyc, so a group may be only a fragment of its pathway.

Boundary reactions, cytoplasm, leaves the system: S-Adenosyl-4-methylthio-2-oxobutanoate; 5'-deoxyribose; Oxamate; Aminoacetaldehyde; P-Cresol; (2R,4S)-2-methyl-2,3,3,4-tetrahydroxytetrahydrofuran.